49688 (SBRG/Pseudomonas_putida_GEMs): Murein Recycling
Organism: an organism or community that the file does not name
34 reactions and 18 genes.
The model file names no subsystems; reactions are grouped by the subsystem or pathway that their identifiers have in BiGG, VMH, KEGG or MetaCyc, so a group may be only a fragment of its pathway.

1. L alanyl gamma L glutamate peptidase, EC 3.4.13.18
   L-alanine-L-glutamate + H2O → L-Alanine + L-Glutamate  (cytosol)
   Genes: PP_0980 or PP_2017

2. murein D D endopeptidase murein3px4p periplasm
   H2O + Two disacharide linked murein units, tripeptide crosslinked tetrapeptide (A2pm->D-ala) (middle of chain) → Two linked disacharide tetrapeptide and tripeptide murein units (uncrosslinked, middle of chain)  (compartment p)
   Genes: PP_2098 or PP_3794

3. murein lytic transglycosylase murein4p3p periplasm
   Two linked disacharide tetrapeptide and tripeptide murein units (uncrosslinked, middle of chain) → N-Acetyl-D-glucosamine(anhydrous)N-Acetylmuramyl-tripeptide + N-Acetyl-D-glucosamine(anhydrous)N-Acetylmuramyl-tetrapeptide  (compartment p)
   Genes: PP_4805 or PP_4971 or PP_2130

4. N Acetyl D glucosamine anhydrous N Acetylmuramyl tripeptide amidase periplasm
   N-Acetyl-D-glucosamine(anhydrous)N-Acetylmuramyl-tripeptide + H2O → L-alanine-D-glutamate-meso-2,6-diaminoheptanedioate + N-Acetyl-D-glucosamine(anhydrous)N-Acetylmuramic acid  (compartment p)
   Genes: PP_4897

5. Tripeptide (LalaDgluMdap) transport via ABC system (periplasm)
   L-alanine-D-glutamate-meso-2,6-diaminoheptanedioate [compartment p] + ATP [cytosol] + H2O [cytosol] → L-alanine-D-glutamate-meso-2,6-diaminoheptanedioate [cytosol] + ADP [cytosol] + H+ [cytosol] + Phosphate [cytosol]
   Genes: PP_4147 or PP_4148 or PP_4149 or PP_4150

6. UDP N acetylmuramateL alanyl gamma D glutamyl meso diaminopimelate ligase
   L-alanine-D-glutamate-meso-2,6-diaminoheptanedioate + ATP + UDP-N-acetylmuramate → ADP + H+ + Phosphate + UDP-N-acetylmuramoyl-L-alanyl-D-gamma-glutamyl-meso-2,6-diaminopimelate  (cytosol)
   Genes: PP_0547

7. GlcNAc anhMurNAc transport in via proton symport periplasm
   N-Acetyl-D-glucosamine(anhydrous)N-Acetylmuramic acid [compartment p] + H+ [compartment p] → N-Acetyl-D-glucosamine(anhydrous)N-Acetylmuramic acid [cytosol] + H+ [cytosol]
   Genes: PP_1355

8. N Acetyl D glucosamine anhydrous N Acetylmuramyl beta 1 4 N acetylglucosaminidase
   N-Acetyl-D-glucosamine(anhydrous)N-Acetylmuramic acid + H2O → N-Acetyl-D-glucosamine + 1,6-anhydrous-N-Acetylmuramate  (cytosol)
   Genes: PP_2145

9. 1 6 anhydrous N Acetylmuramate kinase
   1,6-anhydrous-N-Acetylmuramate + ATP + H2O → N-acetylmuramate 6-phosphate + ADP + H+  (cytosol)
   Genes: 12633_00469

10. GlcNAc anhMurNAc tripeptide transport in via proton symport periplasm
   N-Acetyl-D-glucosamine(anhydrous)N-Acetylmuramyl-tripeptide [compartment p] + H+ [compartment p] → N-Acetyl-D-glucosamine(anhydrous)N-Acetylmuramyl-tripeptide [cytosol] + H+ [cytosol]
   Genes: PP_1355

11. N Acetyl D glucosamine anhydrous N Acetylmuramyl tripeptide amidase
   N-Acetyl-D-glucosamine(anhydrous)N-Acetylmuramyl-tripeptide + H2O → L-alanine-D-glutamate-meso-2,6-diaminoheptanedioate + N-Acetyl-D-glucosamine(anhydrous)N-Acetylmuramic acid  (cytosol)
   Genes: PP_0789

12. N Acetyl D glucosamine anhydrous N Acetylmuramyl tripeptide beta 1 4 N acetylglucosaminidase
   N-Acetyl-D-glucosamine(anhydrous)N-Acetylmuramyl-tripeptide + H2O → N-Acetyl-D-glucosamine + 1,6-anhydrous-N-Acetylmuramyl-tripeptide  (cytosol)
   Genes: PP_2145

13. anhydrous N Acetylmuramyl tripeptide amidase
   1,6-anhydrous-N-Acetylmuramyl-tripeptide + H2O → L-alanine-D-glutamate-meso-2,6-diaminoheptanedioate + 1,6-anhydrous-N-Acetylmuramate  (cytosol)
   Genes: PP_0789

14. N Acetyl D glucosamine anhydrous N Acetylmuramyl tetrapeptide amidase periplasm
   N-Acetyl-D-glucosamine(anhydrous)N-Acetylmuramyl-tetrapeptide + H2O → L-alanine-D-glutamate-meso-2,6-diaminoheptanedioate-D-alanine + N-Acetyl-D-glucosamine(anhydrous)N-Acetylmuramic acid  (compartment p)
   Genes: PP_4897

15. tetrapeptide L D carboxypeptidase periplasm
   L-alanine-D-glutamate-meso-2,6-diaminoheptanedioate-D-alanine + H2O → L-alanine-D-glutamate-meso-2,6-diaminoheptanedioate + D-Alanine  (compartment p)

16. Tetrapeptide (LalaDgluMdapDala) transport via ABC system (periplasm)
   L-alanine-D-glutamate-meso-2,6-diaminoheptanedioate-D-alanine [compartment p] + ATP [cytosol] + H2O [cytosol] → L-alanine-D-glutamate-meso-2,6-diaminoheptanedioate-D-alanine [cytosol] + ADP [cytosol] + H+ [cytosol] + Phosphate [cytosol]
   Genes: PP_4147 or PP_4148 or PP_4149 or PP_4150

17. tetrapeptide L D carboxypeptidase
   L-alanine-D-glutamate-meso-2,6-diaminoheptanedioate-D-alanine + H2O → L-alanine-D-glutamate-meso-2,6-diaminoheptanedioate + D-Alanine  (cytosol)
   Genes: PP_4799

18. UDP N acetylmuramateL alanyl gamma D glutamyl meso diaminopimelate D alanine ligase
   L-alanine-D-glutamate-meso-2,6-diaminoheptanedioate-D-alanine + ATP + UDP-N-acetylmuramate → ADP + H+ + Phosphate + UDP-N-acetylmuramoyl-L-alanyl-D-gamma-glutamyl-meso-2,6-diaminopimelate-D-alanine  (cytosol)
   Genes: PP_0547

19. UDP N acetylmuramoyl L alanyl D gamma glutamyl meso 2 6 diaminopimelate D alanine L D carboxypeptidase
   H2O + UDP-N-acetylmuramoyl-L-alanyl-D-gamma-glutamyl-meso-2,6-diaminopimelate-D-alanine → D-Alanine + UDP-N-acetylmuramoyl-L-alanyl-D-gamma-glutamyl-meso-2,6-diaminopimelate  (cytosol)
   Genes: PP_4799

20. N Acetyl D glucosamine anhydrous N Acetylmuramyl tetrapeptide L D carboxypeptidase periplasmic
   N-Acetyl-D-glucosamine(anhydrous)N-Acetylmuramyl-tetrapeptide + H2O → D-Alanine + N-Acetyl-D-glucosamine(anhydrous)N-Acetylmuramyl-tripeptide  (compartment p)

21. GlcNAc anhMurNAc tetrapeptide transport in via proton symport periplasm
   N-Acetyl-D-glucosamine(anhydrous)N-Acetylmuramyl-tetrapeptide [compartment p] + H+ [compartment p] → N-Acetyl-D-glucosamine(anhydrous)N-Acetylmuramyl-tetrapeptide [cytosol] + H+ [cytosol]
   Genes: PP_1355

22. N Acetyl D glucosamine anhydrous N Acetylmuramyl tetrapeptide amidase
   N-Acetyl-D-glucosamine(anhydrous)N-Acetylmuramyl-tetrapeptide + H2O → L-alanine-D-glutamate-meso-2,6-diaminoheptanedioate-D-alanine + N-Acetyl-D-glucosamine(anhydrous)N-Acetylmuramic acid  (cytosol)
   Genes: PP_0789

23. N Acetyl D glucosamine anhydrous N Acetylmuramyl tetrapeptide L D carboxypeptidase
   N-Acetyl-D-glucosamine(anhydrous)N-Acetylmuramyl-tetrapeptide + H2O → D-Alanine + N-Acetyl-D-glucosamine(anhydrous)N-Acetylmuramyl-tripeptide  (cytosol)
   Genes: PP_4799

24. N Acetyl D glucosamine anhydrous N Acetylmuramyl tetrapeptide beta 1 4 N acetylglucosaminidase
   N-Acetyl-D-glucosamine(anhydrous)N-Acetylmuramyl-tetrapeptide + H2O → N-Acetyl-D-glucosamine + 1,6-anhydrous-N-Acetylmuramyl-tetrapeptide  (cytosol)
   Genes: PP_2145

25. anhydrous N Acetylmuramyl tetrapeptide amidase
   1,6-anhydrous-N-Acetylmuramyl-tetrapeptide + H2O → L-alanine-D-glutamate-meso-2,6-diaminoheptanedioate-D-alanine + 1,6-anhydrous-N-Acetylmuramate  (cytosol)
   Genes: PP_0789

26. anhydrous N Acetylmuramyl tetrapeptide L D carboxypeptidase
   1,6-anhydrous-N-Acetylmuramyl-tetrapeptide + H2O → D-Alanine + 1,6-anhydrous-N-Acetylmuramyl-tripeptide  (cytosol)
   Genes: PP_4799

27. murein D D endopeptidase murein5px4p periplasm
   H2O + Two disacharide linked murein units, pentapeptide crosslinked tetrapeptide (A2pm->D-ala) (middle of chain) → Two linked disacharide pentapeptide and tetrapeptide murein units (uncrosslinked, middle of chain)  (compartment p)
   Genes: PP_2098 or PP_3794

28. murein D D endopeptidase murein4px4px4p periplasm
   H2O + Three disacharide linked murein units (tetrapeptide crosslinked tetrapeptide (A2pm->D-ala) & tetrapeptide corsslinked tetrapeptide (A2pm->D-ala)) (middle of chain) → Three disacharide linked murein units (tetrapeptide crosslinked tetrapeptide (A2pm->D-ala), one uncrosslinked tetrapaptide) (middle of chain)  (compartment p)
   Genes: PP_2098 or PP_3794

29. murein lytic transglycosylase murein4px4p4p periplasm
   Three disacharide linked murein units (tetrapeptide crosslinked tetrapeptide (A2pm->D-ala), one uncrosslinked tetrapaptide) (middle of chain) → N-Acetyl-D-glucosamine(anhydrous)N-Acetylmuramyl-tetrapeptide + Two disacharide linked murein units, tetrapeptide corsslinked tetrapeptide (A2pm->D-ala) (middle of chain)  (compartment p)
   Genes: PP_4805 or PP_4971 or PP_2130

30. murein D D endopeptidase murein4px4p periplasm
   H2O + Two disacharide linked murein units, tetrapeptide corsslinked tetrapeptide (A2pm->D-ala) (middle of chain) → Two linked disacharide tetrapeptide murein units (uncrosslinked, middle of chain)  (compartment p)
   Genes: PP_2098 or PP_3794

31. murein lytic transglycosylase murein4p4p periplasm
   Two linked disacharide tetrapeptide murein units (uncrosslinked, middle of chain) → 2 N-Acetyl-D-glucosamine(anhydrous)N-Acetylmuramyl-tetrapeptide  (compartment p)
   Genes: PP_4805 or PP_2130 or PP_4971

32. murein L D endopeptidase murein3px3p periplasm
   H2O + Two disacharide linked murein units, tripeptide crosslinked tripeptide (A2pm->A2pm) (middle of chain) → Two linked disacharide tripeptide murein units (uncrosslinked, middle of chain)  (compartment p)

33. murein lytic transglycosylase murein3p3p periplasm
   Two linked disacharide tripeptide murein units (uncrosslinked, middle of chain) → 2 N-Acetyl-D-glucosamine(anhydrous)N-Acetylmuramyl-tripeptide  (compartment p)
   Genes: PP_4805 or PP_4971 or PP_2130

34. murein L D endopeptidase murein5px3p periplasm
   H2O + Two disacharide linked murein units, pentapeptide corsslinked tripeptide (A2pm->A2pm) (middle of chain) → Two linked disacharide pentapeptide and tripeptide murein units (uncrosslinked, middle of chain)  (compartment p)

Genes: PP_4799, PP_0789, PP_4897, PP_2145, PP_1355, 12633_00469, PP_0980, PP_2017, PP_2098, PP_3794, PP_4805, PP_2130, PP_4971, PP_0547, PP_4147, PP_4148, PP_4149, PP_4150